Path2Models BMID000000142222: Lysine biosynthesis
Organism: Solitalea canadensis (strain ATCC 29591 / DSM 3403 / NBRC 15130 / NCIMB 12057 / USAM 9D)
13 reactions and 13 genes.
The model assigns no subsystems; reactions are grouped by the KEGG pathway of their KEGG reaction, so a group may be only a fragment of its pathway. Arrows are two-way because the pipeline did not curate directions.

- ATP + L-aspartate(1-) <-> 4-phosphonato-L-aspartic acid(2-) + ADP in the intracellular. ATP:L-aspartate 4-phosphotransferase (EC 2.7.2.4), encoded by Solca_1891 or Solca_2028 or Solca_4239. KEGG R00480.
- H(+) + 4-phosphonato-L-aspartic acid(2-) + NADPH <-> L-aspartate 4-semialdehyde + NADP(+) + phosphate in the intracellular. L-Aspartate-4-semialdehyde:NADP+ oxidoreductase (phosphorylating) (EC 1.2.1.11), encoded by Solca_4469. KEGG R02291.
- H(+) + NADH(2-) + L-aspartate 4-semialdehyde <-> L-homoserine zwitterion + NAD(+) in the intracellular. L-Homoserine:NAD+ oxidoreductase (EC 1.1.1.3), encoded by Solca_2248 or Solca_4239. KEGG R01773.
- H(+) + L-aspartate 4-semialdehyde + NADPH <-> L-homoserine zwitterion + NADP(+) in the intracellular. L-homoserine:NADP+ oxidoreductase (EC 1.1.1.3), encoded by Solca_2248 or Solca_4239. KEGG R01775.
- H(+) + NADPH + (S)-2,3-dihydrodipicolinate <-> (S)-2,3,4,5-tetrahydrodipicolinate(2-) + NADP(+) in the intracellular. 2,3,4,5-Tetrahydrodipicolinate:NADP+ oxidoreductase (EC 1.3.1.26), encoded by Solca_2892. KEGG R04199.
- H(+) + NADH(2-) + (S)-2,3-dihydrodipicolinate <-> (S)-2,3,4,5-tetrahydrodipicolinate(2-) + NAD(+) in the intracellular. 2,3,4,5-Tetrahydrodipicolinate:NAD+ oxidoreductase (EC 1.3.1.26), encoded by Solca_2892. KEGG R04198.
- H2O + (S)-2,3,4,5-tetrahydrodipicolinate(2-) + succinyl-CoA(5-) <-> CoA + L-2-succinylamino-6-oxoheptanedioate(3-) in the intracellular. Succinyl-CoA:2,3,4,5-tetrahydropyridine-2,6-dicarboxylate N-succinyltransferase (EC 2.3.1.117), encoded by Solca_0494. KEGG R04365.
- pyruvate + L-aspartate 4-semialdehyde <-> H(+) + H2O + (4S)-4-hydroxy-2,3,4,5-tetrahydro-(2S)-dipicolinate in the intracellular. L-aspartate-4-semialdehyde hydro-lyase [adding pyruvate and cyclizing; (2S,4S)-4-hydroxy-2,3,4,5-tetrahydrodipicolinate-forming] (EC 4.3.3.-, 4.3.3.7), encoded by Solca_2726. KEGG R10147.
- H(+) + UDP-N-acetylmuramoyl-L-alanyl-D-glutamyl-6-carboxy-L-lysyl-D-alanyl-D-alanine + ADP + phosphate <-> UDP-N-acetylmuramoyl-L-alanyl-D-gamma-glutamyl-meso-2,6-diaminoheptanedioate(4-) + ATP + D-alanyl-D-alanine in the intracellular. UDP-N-acetylmuramoyl-L-alanyl-D-glutamyl-meso-2,6-diaminoheptanedioate:D-alanyl-D-alanine ligase(ADP-forming) (EC 6.3.2.10, 6.3.2.15), encoded by Solca_4271. KEGG R04617.
- H(+) + UDP-N-acetylmuramoyl-L-alanyl-D-gamma-glutamyl-meso-2,6-diaminoheptanedioate(4-) + ADP + phosphate <-> ATP + meso-2,6-diaminopimelic acid dizwitterion + UDP-N-acetylmuramoyl-L-alanyl-D-glutamate(4-) in the intracellular. UDP-N-acetylmuramoyl-L-alanyl-D-glutamate:(L)-meso-2,6-diaminoheptanedioate gamma-ligase (ADP-forming) (EC 6.3.2.13), encoded by Solca_2742. KEGG R02788.
- (2S,6S)-2,6-diaminopimelic acid dizwitterion <-> meso-2,6-diaminopimelic acid dizwitterion in the intracellular. LL-2,6-Diaminoheptanedioate 2-epimerase (EC 5.1.1.7), encoded by Solca_3770. KEGG R02735.
- H(+) + meso-2,6-diaminopimelic acid dizwitterion <-> CO(2) + L-lysinium(1+) in the intracellular. meso-2,6-diaminoheptanedioate carboxy-lyase (L-lysine-forming) (EC 4.1.1.20), encoded by Solca_1890. KEGG R00451.
- H2O + but-1-ene-1,2,4-tricarboxylate <-> (2R)-homocitrate in the intracellular. 2-Hydroxybutane-1,2,4-tricarboxylate hydro-lyase (EC 4.2.1.114, 4.2.1.36, 4.2.1.79), encoded by Solca_2963. KEGG R03444.